Cardiolipin Biosynthesis CL(14:0/18:1(9Z)/18:3(6Z,9Z,12Z)/20:3(5Z,8Z,11Z)) (SMP0083102, PW084120)

Organism: Caenorhabditis elegans
Category: Metabolite Pathway / Metabolic

Summary
Cardiolipin (CL) is an important component of the inner mitochondrial membrane where it constitutes about 20% of the total lipid composition. It is essential for the optimal function of numerous enzymes that are involved in mitochondrial energy metabolism (Wikipedia). Cardiolipin biosynthesis occurs mainly in the mitochondria, but there also exists an alternative synthesis route for CDP-diacylglycerol that takes place in the endoplasmic reticulum. This second route may supplement this pathway. All membrane-localized enzymes are coloured dark green in the image. First, dihydroxyacetone phosphate (or glycerone phosphate) from glycolysis is used by the cytosolic enzyme glycerol-3-phosphate dehydrogenase [NAD(+)] to synthesize sn-glycerol 3-phosphate. Second, the mitochondrial outer membrane enzyme glycerol-3-phosphate acyltransferase esterifies an acyl-group to the sn-1 position of sn-glycerol 3-phosphate to form 1-acyl-sn-glycerol 3-phosphate (lysophosphatidic acid or LPA). Third, the enzyme 1-acyl-sn-glycerol-3-phosphate acyltransferase converts LPA into phosphatidic acid (PA or 1,2-diacyl-sn-glycerol 3-phosphate) by esterifying an acyl-group to the sn-2 position of the glycerol backbone. PA is then transferred to the inner mitochondrial membrane to continue cardiolipin synthesis. Fourth, magnesium-dependent phosphatidate cytidylyltransferase catalyzes the conversion of PA into CDP-diacylglycerol. Fifth, CDP-diacylglycerol--glycerol-3-phosphate 3-phosphatidyltransferase synthesizes phosphatidylglycerophosphate (PGP). Sixth, phosphatidylglycerophosphatase and protein-tyrosine phosphatase dephosphorylates PGP to form phosphatidylglycerol (PG). Last, cardiolipin synthase catalyzes the synthesis of cardiolipin by transferring a phosphatidyl group from a second CDP-diacylglycerol to PG.

Reactions
1. NADH + Dihydroxyacetone phosphate + Hydrogen Ion => NAD + Glycerol 3-phosphate; enzyme: Glycerol-3-phosphate dehydrogenase [NAD(+)], cytoplasmic (gpdh-2)
2. Tetradecanoyl-CoA + Glycerol 3-phosphate => Coenzyme A + LPA(14:0/0:0); enzyme: Probable glycerol-3-phosphate acyltransferase, mitochondrial (acl-6)
3. Oleoyl-CoA + LPA(14:0/0:0) => Coenzyme A + PA(14:0/18:1(9Z)); enzyme: Putative 1-acyl-sn-glycerol-3-phosphate acyltransferase acl-1 (acl-1)
4. Transport: PA(14:0/18:1(9Z)) [Mitochondrial Outer Membrane] => PA(14:0/18:1(9Z)) [Mitochondrial Inner Membrane]
5. Cytidine triphosphate + PA(14:0/18:1(9Z)) => CDP-DG(14:0/18:1(9Z)) + Pyrophosphate; enzyme: Phosphatidate cytidylyltransferase (cdgs-1); EC 2.7.7.41
6. CDP-DG(14:0/18:1(9Z)) + Glycerol 3-phosphate => Cytidine monophosphate + PGP(14:0/18:1(9Z)); enzyme: CDP-diacylglycerol--glycerol-3-phosphate 3-phosphatidyltransferase (pgs-1); EC 2.7.8.5
7. Water + PGP(14:0/18:1(9Z)) => PG(14:0/18:1(9Z)) + Phosphate; enzyme: Uncharacterized protein (F13D11.3)
8. PG(14:0/18:1(9Z)) + CDP-DG(18:3(6Z,9Z,12Z)/20:3(5Z,8Z,11Z)) => Cytidine monophosphate + CL(14:0/18:1(9Z)/18:3(6Z,9Z,12Z)/20:3(5Z,8Z,11Z)); enzyme: Probable cardiolipin synthase (CMP-forming) (crls-1)

Linked pathways
Glycolysis via Dihydroxyacetone phosphate

Proteins
Probable glycerol-3-phosphate dehydrogenase 2 (gpdh-2, P34517); Probable cardiolipin synthase (CMP-forming) (crls-1, O01916); Uncharacterized protein (F13D11.3, Q19388); CDP-diacylglycerol--glycerol-3-phosphate 3-phosphatidyltransferase (pgs-1, Q9BL79); Phosphatidate cytidylyltransferase (cdgs-1, P53439); Putative 1-acyl-sn-glycerol-3-phosphate acyltransferase acl-1 (acl-1, Q93841); Probable glycerol-3-phosphate acyltransferase, mitochondrial (acl-6, Q22949)

Metabolites
CDP-DG(14:0/18:1(9Z)); CDP-DG(18:3(6Z,9Z,12Z)/20:3(5Z,8Z,11Z)); CL(14:0/18:1(9Z)/18:3(6Z,9Z,12Z)/20:3(5Z,8Z,11Z)); Coenzyme A; Cytidine monophosphate; Cytidine triphosphate; Dihydroxyacetone phosphate; Glycerol 3-phosphate; Hydrogen Ion; LPA(14:0/0:0); NAD; NADH; Oleoyl-CoA; PA(14:0/18:1(9Z)); PG(14:0/18:1(9Z)); PGP(14:0/18:1(9Z)); Phosphate; Pyrophosphate; Tetradecanoyl-CoA; Water

References
PMID 22409430, PMID 28978773, PMID 26121959, PMID 7906398, PMID 9851916, PMID 24449268